# De Novo Triacylglycerol Biosynthesis TG(18:0/20:5(5Z,8Z,11Z,14Z,17Z)/20:4(8Z,11Z,14Z,17Z)) (SMP0152506)

Organism: Bos taurus
Category: Metabolite Pathway / Metabolic
Propagated by homology from SMP0018811

## Description
A triglyceride (TG, triacylglycerol, TAG, or triacylglyceride) is an ester derived from glycerol and three fatty acids. Triglycerides are the main constituents of body fat in humans and other animals, as well as vegetable fat. They are also present in the blood to enable the bidirectional transference of adipose fat and blood glucose from the liver, and are a major component of human skin oils. (Wikipedia) De novo biosynthesis of triglycerides is also known as the phosphatidic acid pathway, and it is mainly associated with the liver and adipose tissue. All membrane-localized enzymes are coloured dark green in the image. First, dihydroxyacetone phosphate (or glycerone phosphate) from glycolysis is used by the cytosolic enzyme glycerol-3-phosphate dehydrogenase [NAD(+)] to synthesize sn-glycerol 3-phosphate. Second, the mitochondrial outer membrane enzyme glycerol-3-phosphate acyltransferase esterifies an acyl-group to the sn-1 position of sn-glycerol 3-phosphate to form 1-acyl-sn-glycerol 3-phosphate (lysophosphatidic acid or LPA). The next three steps are localized to the endoplasmic reticulum membrane. The enzyme 1-acyl-sn-glycerol-3-phosphate acyltransferase converts LPA into phosphatidic acid (1,2-diacyl-sn-glycerol 3-phosphate) by esterifying an acyl-group to the sn-2 position of the glycerol backbone. Next, magnesium-dependent phosphatidate phosphatase catalyzes the conversion of phosphatidic acid into diacylglycerol. Last, the enzyme diacylglycerol O-acyltransferase synthesizes triacylglycerol from diacylglycerol and a fatty acyl-CoA.

## Reactions among these elements
1. Dihydroxyacetone phosphate + NADH => Glycerol 3-phosphate + NAD; catalyst: Glycerol-3-phosphate dehydrogenase [NAD(+)], cytoplasmic (GPD1)
2. Stearoyl-CoA + Glycerol 3-phosphate => Coenzyme A + LysoPA(18:0/0:0); catalyst: Glycerol-3-phosphate acyltransferase (GNPAT), glycerol-3-phosphate acyltransferase
3. LysoPA(18:0/0:0) + Eicosapentaenoyl-CoA => Coenzyme A + PA(18:0/20:5(5Z,8Z,11Z,14Z,17Z)); catalyst: 1-Acyl-sn-glycerol-3-phosphate acyltransferase (AGPAT1)
4. PA(18:0/20:5(5Z,8Z,11Z,14Z,17Z)) + Water => DG(18:0/20:5(5Z,8Z,11Z,14Z,17Z)/0:0) + Phosphate; catalyst: Phosphatidate phosphatase
5. DG(18:0/20:5(5Z,8Z,11Z,14Z,17Z)/0:0) + Eicosatetraenoyl-CoA => TG(18:0/20:5(5Z,8Z,11Z,14Z,17Z)/20:4(8Z,11Z,14Z,17Z)) + Coenzyme A; catalyst: Diacylglycerol O-acyltransferase

## Proteins
Glycerol-3-phosphate dehydrogenase [NAD(+)], cytoplasmic (GPD1, Q5EA88)

## Metabolites
Coenzyme A; DG(18:0/20:5(5Z,8Z,11Z,14Z,17Z)/0:0); Dihydroxyacetone phosphate; Eicosapentaenoyl-CoA; Eicosatetraenoyl-CoA; Glycerol 3-phosphate; Hydrogen Ion; LysoPA(18:0/0:0); NAD; NADH; PA(18:0/20:5(5Z,8Z,11Z,14Z,17Z)); Phosphate; Stearoyl-CoA; TG(18:0/20:5(5Z,8Z,11Z,14Z,17Z)/20:4(8Z,11Z,14Z,17Z)); Water

## References
PMID 16305752, PMID 16276094, PMID 11860120, PMID 19393038, PMID 11827942, PMID 12077321